allWorkspace (diCenzo-Lab/011_2023_Soybean_FBA): bja00260
Organism: an organism or community that the file does not name
3 reactions and 2 genes.
The model file names no subsystems; reactions are grouped by the subsystem or pathway that their identifiers have in BiGG, VMH, KEGG or MetaCyc, so a group may be only a fragment of its pathway.

1. Bacteroid_GLYTA (Bacteroid_MNXR100364)
   Bacteroid_akg + Bacteroid_gly <-> Bacteroid glu L + Bacteroid_glx  (cytosol)
   Genes: Bacteroid_bll6037

2. Bacteroid_SERD_L
   Bacteroid ser L -> Bacteroid_nh3 + Bacteroid_pyr  (cytosol)
   Genes: Bacteroid_bll1413

3. Bacteroid_SPT
   Bacteroid_pyr + Bacteroid ser L <-> Bacteroid ala L + Bacteroid_hpyr  (cytosol)
   Genes: Bacteroid_bll6037